Bacteroides fragilis YCH46 (ModelSEED/ProjectNotebooks): Folate biosynthesis
Organism: Bacteroides fragilis YCH46
13 reactions and 12 genes.
The model file names no subsystems; reactions are grouped by the subsystem or pathway that their identifiers have in BiGG, VMH, KEGG or MetaCyc, so a group may be only a fragment of its pathway.

reaction | equation | compartment | EC | gene rule | PMID
GTP 7,8-8,9-dihydrolase | H2O + GTP -> Formamidopyrimidine nucleoside triphosphate | cytosol | 3.5.4.16 | peg_4007 | -
Formamidopyrimidine nucleoside triphosphate 7,8-8,9-dihydrolase | H2O + Formamidopyrimidine nucleoside triphosphate <-> 2,5-Diaminopyrimidine nucleoside triphosphate + H+ + Formate | cytosol | 3.5.4.16 | peg_4007 | -
GTP 7,8-8,9-dihydrolase | 2,5-Diaminopyrimidine nucleoside triphosphate <-> 2,5-Diamino-6-(5'-triphosphoryl-3',4'-trihydroxy-2'-oxopentyl)- amino-4-oxopyrimidine | cytosol | 3.5.4.16 | peg_4007 | -
2-Amino-4-hydroxy-6-(erythro-1,2,3-trihydroxypropyl) | 2,5-Diamino-6-(5'-triphosphoryl-3',4'-trihydroxy-2'-oxopentyl)- amino-4-oxopyrimidine -> H2O + 7,8-Dihydroneopterin 3'-triphosphate | cytosol | 3.5.4.16 | peg_4007 | -
2-Amino-4-hydroxy-6-(erythro-1,2,3-trihydroxypropyl) | 3 H2O + 7,8-Dihydroneopterin 3'-triphosphate -> Dihydroneopterin + 3 H+ + 3 Phosphate | cytosol | 3.1.3.1 | peg_1140 or peg_191 or peg_2360 | -
2-Amino-4-hydroxy-6-(D-erythro-1,2,3-trihydroxypropyl)-7,8- | Dihydroneopterin <-> Glycolaldehyde + 6-hydroxymethyl dihydropterin | cytosol | 4.1.2.25 | peg_3883 | -
ATP:2-amino-4-hydroxy-6-hydroxymethyl-7,8-dihydropteridine | ATP + 6-hydroxymethyl dihydropterin <-> 2-Amino-4-hydroxy-6-hydroxymethyl-7-8-dihydropteridinediphosphate + AMP | cytosol | 2.7.6.3 | peg_987 or peg_1946 | -
2-Amino-4-hydroxy-6-hydroxymethyl-7,8-dihydropteridine- | 2-Amino-4-hydroxy-6-hydroxymethyl-7-8-dihydropteridinediphosphate + ABEE -> PPi + Dihydropteroate | cytosol | 2.5.1.15 | peg_35 | -
7,8-dihydropteroate:L-glutamate ligase (ADP-forming) | ATP + Dihydropteroate + L-Glutamate -> ADP + H+ + Dihydrofolate + Phosphate | cytosol | 6.3.2.12, 6.3.2.17 | peg_3199 | -
2-Amino-4-hydroxy-6-hydroxymethyl-7,8-dihydropteridine:4- | ABEE + 6-hydroxymethyl dihydropterin <-> H2O + Dihydropteroate | cytosol | 2.5.1.15 | peg_35 | -
chorismate:L-glutamine aminotransferase | Chorismate + L-Glutamine <-> ADC + L-Glutamate | cytosol | 2.6.1.85 | peg_2760 or peg_1957 | -
Tetrahydrofolate:L-glutamate gamma-ligase (ADP-forming) | Tetrahydrofolate + ATP + L-Glutamate -> ADP + H+ + Phosphate + THF-L-glutamate | cytosol | 6.3.2.17 | peg_3199 | -
4-amino-4-deoxychorismate pyruvate-lyase | ADC -> H+ + ABEE + Pyruvate | cytosol | 4.1.3.38 | peg_1958 | -

Genes: peg_4007, peg_1958, peg_987, peg_1946, peg_3883, peg_3199, peg_2760, peg_1957, peg_35, peg_1140, peg_191, peg_2360